De Novo Triacylglycerol Biosynthesis TG(14:0/22:0/22:5(7Z,10Z,13Z,16Z,19Z)) (SMP0016354, PW017229)

Organism: Homo sapiens
Category: Metabolite Pathway / Metabolic

Summary
A triglyceride (TG, triacylglycerol, TAG, or triacylglyceride) is an ester derived from glycerol and three fatty acids. Triglycerides are the main constituents of body fat in humans and other animals, as well as vegetable fat. They are also present in the blood to enable the bidirectional transference of adipose fat and blood glucose from the liver, and are a major component of human skin oils. (Wikipedia) De novo biosynthesis of triglycerides is also known as the phosphatidic acid pathway, and it is mainly associated with the liver and adipose tissue. All membrane-localized enzymes are coloured dark green in the image. First, dihydroxyacetone phosphate (or glycerone phosphate) from glycolysis is used by the cytosolic enzyme glycerol-3-phosphate dehydrogenase [NAD(+)] to synthesize sn-glycerol 3-phosphate. Second, the mitochondrial outer membrane enzyme glycerol-3-phosphate acyltransferase esterifies an acyl-group to the sn-1 position of sn-glycerol 3-phosphate to form 1-acyl-sn-glycerol 3-phosphate (lysophosphatidic acid or LPA). The next three steps are localized to the endoplasmic reticulum membrane. The enzyme 1-acyl-sn-glycerol-3-phosphate acyltransferase converts LPA into phosphatidic acid (1,2-diacyl-sn-glycerol 3-phosphate) by esterifying an acyl-group to the sn-2 position of the glycerol backbone. Next, magnesium-dependent phosphatidate phosphatase catalyzes the conversion of phosphatidic acid into diacylglycerol. Last, the enzyme diacylglycerol O-acyltransferase synthesizes triacylglycerol from diacylglycerol and a fatty acyl-CoA.

Reactions
1. NADH + Dihydroxyacetone phosphate + Hydrogen Ion => NAD + Glycerol 3-phosphate; catalysed by Glycerol-3-phosphate dehydrogenase [NAD(+)], cytoplasmic (GPD1)
2. Tetradecanoyl-CoA + Glycerol 3-phosphate => Coenzyme A + LPA(14:0/0:0); catalysed by Glycerol-3-phosphate acyltransferase 1, mitochondrial (GPAM)
3. LPA(14:0/0:0) + Docosanoyl-CoA => Coenzyme A + PA(14:0/22:0); catalysed by 1-acyl-sn-glycerol-3-phosphate acyltransferase alpha (AGPAT1)
4. Water + PA(14:0/22:0) => DG(14:0/22:0/0:0) + Phosphate; catalysed by Phosphatidate phosphatase LPIN1 (LPIN1)
5. DG(14:0/22:0/0:0) + Clupanodonoyl-CoA => Coenzyme A + TG(14:0/22:0/22:5(7Z,10Z,13Z,16Z,19Z)); catalysed by Diacylglycerol O-acyltransferase 1 (DGAT1)

Linked pathways
Glycolysis via Dihydroxyacetone phosphate

Proteins
Glycerol-3-phosphate acyltransferase 1, mitochondrial (GPAM, Q9HCL2); Glycerol-3-phosphate dehydrogenase [NAD(+)], cytoplasmic (GPD1, P21695); 1-acyl-sn-glycerol-3-phosphate acyltransferase alpha (AGPAT1, Q99943); Diacylglycerol O-acyltransferase 1 (DGAT1, O75907); Phosphatidate phosphatase LPIN1 (LPIN1, Q14693)

Metabolites
Clupanodonoyl-CoA; Coenzyme A; DG(14:0/22:0/0:0); Dihydroxyacetone phosphate; Docosanoyl-CoA; Glycerol 3-phosphate; Hydrogen Ion; LPA(14:0/0:0); NAD; NADH; PA(14:0/22:0); Phosphate; TG(14:0/22:0/22:5(7Z,10Z,13Z,16Z,19Z)); Tetradecanoyl-CoA; Water

References
PMID 18238778, PMID 21873652, PMID 16214399, PMID 8944226, PMID 24549054, PMID 7772607, PMID 14702039, PMID 17974005